Lactobacillus pentosus KCA1 (Tjmoutinho/Lactobacillus): D-Glutamine and D-glutamate metabolism
Organism: Lactiplantibacillus pentosus KCA1
3 reactions and 3 genes.
The model file names no subsystems; reactions are grouped by the subsystem or pathway that their identifiers have in BiGG, VMH, KEGG or MetaCyc, so a group may be only a fragment of its pathway.

1. glutamate racemase, EC 5.1.1.3
   L-Glutamate <-> D-Glutamate  (cytosol)
   Genes: 1136177_._4_._peg_._1789 or 1136177_._4_._peg_._1472

2. UDP-N-acetylmuramoyl-L-alanine:D-glutamate ligase(ADP-forming), EC 6.3.2.9
   ATP + D-Glutamate + UDP-N-acetylmuramoyl-L-alanine -> ADP + Phosphate + H+ + UDP-N-acetylmuramoyl-L-alanyl-D-glutamate  (cytosol)
   Genes: 1136177_._4_._peg_._1482

3. UDP-N-acetylmuramate:L-alanine ligase (ADP-forming), EC 6.3.2.8
   ATP + L-Alanine + UDP-MurNAc -> ADP + Phosphate + H+ + UDP-N-acetylmuramoyl-L-alanine  (cytosol)

Genes: 1136177_._4_._peg_._1482, 1136177_._4_._peg_._1789, 1136177_._4_._peg_._1472